Model Exported from COBRA Toolbox (LucianaMartins26/DielModels): beta-Alanine metabolism
Organism: Arabidopsis thaliana
11 reactions and 15 genes.

- Malonyl-CoA Day => Acetyl-CoA Day + CO2_c Day in the unknownCompartment3 Day. malonyl-CoA decarboxylase family protein (EC 4.1.1.9), no gene assigned.
- 3-Ureidopropionate Day + H2O_c Day <=> CO2_c Day + NH3_c Day + beta-Alanine Day in the unknownCompartment3 Day. beta-ureidopropionase (EC 3.5.1.6), encoded by BETA-UP.
- (R)-Pantoate Day + ATP_c Day + beta-Alanine Day => AMP_c Day + Pantothenate Day + Pyrophosphate_c Day in the unknownCompartment3 Day. pantoate-beta-alanine ligase (EC 6.3.2.1), encoded by PANC.
- L-Aspartate_c Day => CO2_c Day + beta-Alanine Day in the unknownCompartment3 Day. glutamate decarboxylase 2 (GAD 2) (EC 4.1.1.11), no gene assigned.
- FAD Day + Propanoyl-CoA Day <=> FADH2 Day + Propenoyl-CoA Day in the unknownCompartment3 Day. acyl-CoA dehydrogenase-related (EC 1.3.99.3), encoded by IBR3.
- 3-Hydroxypropionyl-CoA Day <=> H2O_c Day + Propenoyl-CoA Day in the unknownCompartment3 Day. enoyl-CoA hydratase/isomerase family protein (EC 4.2.1.17), encoded by MFP2 or ECHIA or AT4G16800 or AIM1.
- H2O_c Day + NAD+ Day + beta-Aminopropion aldehyde Day => NADH Day + beta-Alanine Day in the unknownCompartment3 Day. aldehyde dehydrogenase, mitochondrial (ALDH3) (EC 1.2.1.3), encoded by ALDH2B7 or ALDH7B4 or ALDH2B4 or ALDH3I1.
- 5,6-Dihydrouracil Day + H2O_c Day <=> 3-Ureidopropionate Day in the unknownCompartment3 Day. dihydropyrimidinase (EC 3.5.2.2), encoded by PYD2.
- 1,3-Diaminopropane Day + H2O_c Day + Oxygen_c Day => H2O2 Day + NH3_c Day + beta-Aminopropion aldehyde Day in the unknownCompartment3 Day. copper amine oxidase, putative (EC 1.4.3.21, 1.4.3.22), encoded by AT2G42490 or AT3G43670 or AO1.
- S-Adenosylmethioninamine Day + Spermidine Day <=> 5'-Methylthioadenosine Day + Spermine Day in the unknownCompartment3 Day. spermidine synthase 1 (SPDSYN1) / putrescine aminopropyltransferase 1 (EC 2.5.1.22), no gene assigned.
- 5,6-Dihydrouracil Day + NADP+ Day <=> H+_c Day + NADPH Day + Uracil Day in the unknownCompartment3 Day. R00978 c, no gene assigned.

Genes: ALDH2B7, ALDH7B4, ALDH2B4, ALDH3I1, BETA-UP, IBR3, PYD2, PANC, MFP2, ECHIA, AT4G16800, AIM1, AT2G42490, AT3G43670, AO1